AGORA2 Coprococcus sp HPP0048: Pentose phosphate pathway
Organism: Coprococcus sp HPP0048
16 reactions and 18 genes.

1. Deoxyribokinase (DRBK), EC 2.7.1.15
   ATP + 2-deoxy-D-ribose → 2-deoxy-D-ribose 5-phosphate(2-) + ADP + H+  (cytosol)
   Genes: HMPREF1216_RS12870

2. 2-Deoxy-D-ribose-5-phosphate acetaldehyde-lyase (DRPAr), EC 4.1.2.4
   2-deoxy-D-ribose 5-phosphate(2-) ⇌ Acetaldehyde + Glyceraldehyde 3-phosphate  (cytosol)
   Genes: HMPREF1216_RS07550

3. 2-dehydro-3-deoxy-D-gluconate-6-phosphate (EDA_R), EC 4.1.2.14
   2-Dehydro-3-deoxy-D-gluconate 6-phosphate ⇌ Glyceraldehyde 3-phosphate + Pyruvate  (cytosol)
   Genes: HMPREF1216_RS00760 and HMPREF1216_RS00760

4. Transaldolase (TALA), EC 2.2.1.2
   Glyceraldehyde 3-phosphate + Sedoheptulose 7-phosphate ⇌ D-Erythrose 4-phosphate + D-Fructose 6-phosphate  (cytosol)
   Genes: HMPREF1216_RS09895

5. Sedoheptulose 1,7-bisphosphate D-glyceraldehyde-3-phosphate-lyase (FBA3), EC 4.1.2.13
   Sedoheptulose 1,7-bisphosphate ⇌ Dihydroxyacetone phosphate + D-Erythrose 4-phosphate  (cytosol)
   Genes: HMPREF1216_RS08480

6. Transketolase (TKT2), EC 2.2.1.1
   D-Erythrose 4-phosphate + D-xylulose 5-phosphate(2-) ⇌ D-Fructose 6-phosphate + Glyceraldehyde 3-phosphate  (cytosol)
   Genes: HMPREF1216_RS09885 or HMPREF1216_RS09890

7. Transketolase (TKT1), EC 2.2.1.1
   alpha-D-Ribose 5-phosphate + D-xylulose 5-phosphate(2-) ⇌ Glyceraldehyde 3-phosphate + Sedoheptulose 7-phosphate  (cytosol)
   Genes: HMPREF1216_RS09885 or HMPREF1216_RS09890

8. ATPSedoheptulose 7-phosphate 1-phosphotransferase (PFK_3), EC 2.7.1.11
   ATP + Sedoheptulose 7-phosphate → ADP + H+ + Sedoheptulose 1,7-bisphosphate  (cytosol)
   Genes: HMPREF1216_RS07510 or HMPREF1216_RS11435 or HMPREF1216_RS07520 or HMPREF1216_RS09915

9. 2-Deoxy-D-Ribose 1-Phosphate 1, 5-Phosphomutase Ec:5.4.2.7 (r0570)
   2-Deoxy-D-ribose 1-phosphate ⇌ 2-deoxy-D-ribose 5-phosphate(2-)  (cytosol)
   Genes: HMPREF1216_RS07575

10. gluconokinase (GNK), EC 2.7.1.12
   ATP + D-gluconate → 6-Phospho-D-gluconate + ADP + H+  (cytosol)
   Genes: HMPREF1216_RS04630

11. Phosphopentomutase (PPM), EC 5.4.2.-, 5.4.2.2, 5.4.2.7
   alpha-D-Ribose 1-phosphate ⇌ alpha-D-Ribose 5-phosphate  (cytosol)
   Genes: HMPREF1216_RS07575

12. Phosphoribosylpyrophosphate Synthetase (PRPPS), EC 2.7.6.1
   ATP + alpha-D-Ribose 5-phosphate ⇌ AMP + H+ + 5-Phospho-alpha-D-ribose 1-diphosphate  (cytosol)
   Genes: HMPREF1216_RS10155 or HMPREF1216_RS02135

13. Ribose-5-Phosphate Isomerase (RPI), EC 5.3.1.6
   alpha-D-Ribose 5-phosphate ⇌ D-ribulose 5-phosphate(2-)  (cytosol)
   Genes: HMPREF1216_RS10955

14. Ribulose 5-Phosphate 3-Epimerase (RPE), EC 5.1.3.1
   D-ribulose 5-phosphate(2-) ⇌ D-xylulose 5-phosphate(2-)  (cytosol)
   Genes: HMPREF1216_RS01230

15. Ribokinase (RBK), EC 2.7.1.15
   ATP + D-ribose → ADP + H+ + alpha-D-Ribose 5-phosphate  (cytosol)
   Genes: HMPREF1216_RS12870

16. Xylulokinase (XYLK), EC 2.7.1.17
   ATP + D-xylulose → ADP + H+ + D-xylulose 5-phosphate(2-)  (cytosol)
   Genes: HMPREF1216_RS09820